Metabolic pathways - Staphylococcus delphini (part 6 of 7)
KEGG pathway sdp01100
Organism: Staphylococcus delphini (Prokaryotes > Bacteria > Bacilli > Staphylococcus)
Derived from the reference map by orthology, which does not show that the pathway is active here.

## Further reactions
(S)-2-Methylbutanoyl-CoA <=> [Dihydrolipoyllysine-residue (2-methylpropanoyl)transferase] S-(2-methylbutanoyl)dihydrolipoyllysine. (S)-2-Methylbutanoyl-CoA + Enzyme N6-(dihydrolipoyl)lysine <=> CoA + [Dihydrolipoyllysine-residue (2-methylpropanoyl)transferase] S-(2-methylbutanoyl)dihydrolipoyllysine (R03174, EC 2.3.1.168). Catalysed by 2-oxoisovalerate dehydrogenase E2 component (dihydrolipoyl transacylase): pdhC_1.
D-Fructose <=> D-Fructose 6-phosphate. ATP + D-Fructose <=> ADP + D-Fructose 6-phosphate (R00760, EC 2.7.1.4). Catalysed by fructokinase: iolC_2 (NCTC12225_00857).
D-Fructose 1-phosphate <=> Glycerone phosphate. D-Fructose 1-phosphate <=> Glycerone phosphate + D-Glyceraldehyde (R02568, EC 4.1.2.13). Catalysed by fructose-bisphosphate aldolase, class I: fda; fructose-bisphosphate aldolase, class II: fba.
D-Fructose 1-phosphate <=> D-Fructose 1,6-bisphosphate. ATP + D-Fructose 1-phosphate <=> ADP + D-Fructose 1,6-bisphosphate (R13203, EC 2.7.1.56). Catalysed by 1-phosphofructokinase: fruK (NCTC12225_02262).
D-Mannose <=> D-Mannose 6-phosphate. Protein N(pi)-phospho-L-histidine + D-Mannose <=> Protein histidine + D-Mannose 6-phosphate (R02630, EC 2.7.1.191). Catalysed by mannose PTS system EIIA component: manX (NCTC12225_00129); mannose PTS system EIIC component: agaC_1 (NCTC12225_00127), agaC_2 (NCTC12225_02044); mannose PTS system EIID component: manZ_1 (NCTC12225_00128), manZ_2 (NCTC12225_02045); mannose PTS system EIIBCA component: manP_2 (NCTC12225_00323).
D-Fructose <=> D-Fructose 1-phosphate. Protein N(pi)-phospho-L-histidine + D-Fructose <=> Protein histidine + D-Fructose 1-phosphate (R03232, EC 2.7.1.202). Catalysed by fructose PTS system EIIB component: manP_1 (NCTC12225_00322); fructose PTS system EIIBC or EIIC component: fruA (NCTC12225_02261).
alpha-D-Glucose <=> beta-D-Glucose (R01602, EC 5.1.3.3). Catalysed by aldose 1-epimerase: mro.
beta-D-Glucose <=> beta-D-Glucose 6-phosphate. ATP + beta-D-Glucose <=> ADP + beta-D-Glucose 6-phosphate (R01600, EC 2.7.1.2). Catalysed by glucokinase: glk.
alpha-D-Glucose 6-phosphate <=> alpha-D-Glucose. Protein N(pi)-phospho-L-histidine + D-Glucose <=> Protein histidine + alpha-D-Glucose 6-phosphate (R02738, EC 2.7.1.199). Catalysed by sugar PTS system EIIA component: crr (NCTC12225_01577); maltose/glucose PTS system EIICB component: ptsG_2 (NCTC12225_02423); glucose PTS system EIICBA or EIICB component: glcB_1 (NCTC12225_00134), ptsG_1 (NCTC12225_01623).
CMP <=> Cytidine. CMP + H2O <=> Cytidine + Orthophosphate (R00511, EC 3.1.3.5). Catalysed by 5'-nucleotidase: yfkN_2.
Cytidine <=> Uridine. Cytidine + H2O <=> Uridine + Ammonia (R01878, EC 3.5.4.5). Catalysed by cytidine deaminase: cdd (NCTC12225_01438).
Cytidine <=> Cytosine. Cytidine + Orthophosphate <=> Cytosine + alpha-D-Ribose 1-phosphate (R02296, EC 2.4.2.2). Catalysed by pyrimidine-nucleoside phosphorylase: pdp.
CMP <=> Cytidine. ATP + Cytidine <=> ADP + CMP (R00513, EC 2.7.1.48). Catalysed by uridine kinase: udk (NCTC12225_01400).
CMP <=> Cytidine. UTP + Cytidine <=> UDP + CMP (R00516). Catalysed by uridine kinase: udk.
CMP <=> Cytidine. GTP + Cytidine <=> GDP + CMP (R00517, EC 2.7.1.48). Catalysed by uridine kinase: udk.
CMP <=> Cytidine. dATP + Cytidine <=> dADP + CMP (R01548). Catalysed by uridine kinase: udk.
CMP <=> Cytidine. dGTP + Cytidine <=> dGDP + CMP (R02091). Catalysed by uridine kinase: udk.
CMP <=> Cytidine. dCTP + Cytidine <=> dCDP + CMP (R02371). Catalysed by uridine kinase: udk.
CMP <=> Cytidine. dUTP + Cytidine <=> dUDP + CMP (R02372). Catalysed by uridine kinase: udk.
CDP <=> CMP. ATP + CMP <=> ADP + CDP (R00512, EC 2.7.4.25). Catalysed by CMP/dCMP kinase: cmk (NCTC12225_01530).
dCTP <=> dUTP. dCTP + H2O <=> dUTP + Ammonia (R02325, EC 3.5.4.13). Catalysed by dCTP deaminase: dcd (NCTC12225_00365).
dUDP <=> dUMP. ATP + dUMP <=> ADP + dUDP (R02098, EC 2.7.4.9). Catalysed by dTMP kinase: tmk.
dUMP <=> dCMP. dCMP + H2O <=> dUMP + Ammonia (R01663, EC 3.5.4.12). Catalysed by dCMP deaminase: comEB (NCTC12225_01418).
dUTP <=> UTP. UTP + Formate <=> dUTP + CO2 + H2O (R11635, EC 1.1.98.6). Catalysed by ribonucleoside-triphosphate reductase (formate): nrdD.
CTP <=> dCTP. CTP + Formate <=> dCTP + CO2 + H2O (R11636, EC 1.1.98.6). Catalysed by ribonucleoside-triphosphate reductase (formate): nrdD.
D-Lysine <=> 6-Amino-2-oxohexanoate. D-Lysine + 2-Oxo acid <=> 6-Amino-2-oxohexanoate + D-Amino acid (R02851, EC 2.6.1.21). Catalysed by D-alanine transaminase: dat.
L-Serine <=> Dehydroalanine. L-Serine <=> Dehydroalanine + H2O (R00590, EC 4.3.1.17). Catalysed by L-serine dehydratase: sdaAA1, sdaAB1, sdaAA2, sdaAB2.
L-Serine <=> 5,10-Methylenetetrahydromethanopterin. L-Serine + 5,6,7,8-Tetrahydromethanopterin <=> 5,10-Methylenetetrahydromethanopterin + Glycine + H2O (R09099, EC 2.1.2.1). Catalysed by glycine hydroxymethyltransferase: glyA.
Chitobiose <=> N-Acetyl-D-glucosamine. Chitobiose + H2O <=> 2 N-Acetyl-D-glucosamine (R00022, EC 3.2.1.52). Catalysed by hexosaminidase: strH.
Uroporphyrinogen I <=> Coproporphyrinogen I. Uroporphyrinogen I <=> Coproporphyrinogen I + 4 CO2 (R04972, EC 4.1.1.37). Catalysed by uroporphyrinogen decarboxylase: hemE.
Heme <=> Heme O. Heme + H2O + trans,trans-Farnesyl diphosphate <=> Heme O + Diphosphate (R07411, EC 2.5.1.141). Catalysed by heme o synthase: ctaB (NCTC12225_01914).
Heme O <=> Heme A. Heme O + H2O + 2 Acceptor <=> Heme A + 2 Reduced acceptor (R07412, EC 1.17.99.9). Catalysed by heme a synthase: ctaA (NCTC12225_01915).
Hydroxyproline <=> L-1-Pyrroline-3-hydroxy-5-carboxylate. Hydroxyproline + NAD+ <=> L-1-Pyrroline-3-hydroxy-5-carboxylate + NADH + H+ (R03291, EC 1.5.1.2). Catalysed by pyrroline-5-carboxylate reductase: proC.
Hydroxyproline <=> L-1-Pyrroline-3-hydroxy-5-carboxylate. Hydroxyproline + NADP+ <=> L-1-Pyrroline-3-hydroxy-5-carboxylate + NADPH + H+ (R03293, EC 1.5.1.2). Catalysed by pyrroline-5-carboxylate reductase: proC.
alpha-D-Ribose 1-phosphate <=> D-Ribose 5-phosphate (R01057, EC 5.4.2.2, 5.4.2.7). Catalysed by phosphoglucomutase: pgcA; phosphopentomutase: deoB (NCTC12225_00303).
UMP <=> Uridine. UMP + H2O <=> Uridine + Orthophosphate (R00963, EC 3.1.3.5). Catalysed by 5'-nucleotidase: yfkN_2.
UMP <=> Uracil. UMP + Diphosphate <=> Uracil + 5-Phospho-alpha-D-ribose 1-diphosphate (R00966, EC 2.4.2.9). Catalysed by uracil phosphoribosyltransferase: upp (NCTC12225_00783); pyrimidine operon attenuation protein / uracil phosphoribosyltransferase: pyR (NCTC12225_01846).
UMP <=> Uridine. UTP + Uridine <=> UDP + UMP (R00967). Catalysed by uridine kinase: udk.
UMP <=> Uridine. GTP + Uridine <=> GDP + UMP (R00968, EC 2.7.1.48). Catalysed by uridine kinase: udk.
UMP <=> Uridine. ITP + Uridine <=> IDP + UMP (R00970). Catalysed by uridine kinase: udk.
UMP <=> Uridine. dGTP + Uridine <=> dGDP + UMP (R01880). Catalysed by uridine kinase: udk.
UMP <=> Uridine. dTTP + Uridine <=> dTDP + UMP (R02097). Catalysed by uridine kinase: udk.
UMP <=> Uridine. dCTP + Uridine <=> dCDP + UMP (R02327). Catalysed by uridine kinase: udk.
UMP <=> Uridine. dUTP + Uridine <=> dUDP + UMP (R02332). Catalysed by uridine kinase: udk.
Thiamin diphosphate <=> Thiamin monophosphate. Thiamin diphosphate + H2O <=> Thiamin monophosphate + Orthophosphate (R00615, EC 3.6.1.-). Catalysed by ribosome biogenesis GTPase / thiamine phosphate phosphatase: rsgA.
Thiamin diphosphate <=> Thiamin triphosphate. Thiamin diphosphate + ADP <=> Thiamin triphosphate + AMP (R11319, EC 2.7.4.3). Catalysed by adenylate kinase: adk.
1-Phosphatidyl-D-myo-inositol <=> Inositol 1-phosphate. 1-Phosphatidyl-D-myo-inositol + H2O <=> Inositol 1-phosphate + 1,2-Diacyl-sn-glycerol (R03332, EC 3.1.4.3). Catalysed by phospholipase C: hlb (NCTC12225_02433).
Inositol 1-phosphate <=> myo-Inositol. Inositol 1-phosphate + H2O <=> myo-Inositol + Orthophosphate (R01185, EC 3.1.3.25). Catalysed by myo-inositol-1(or 4)-monophosphatase: suhB_1, suhB_2.
myo-Inositol <=> 2,4,6/3,5-Pentahydroxycyclohexanone. myo-Inositol + NAD+ <=> 2,4,6/3,5-Pentahydroxycyclohexanone + NADH + H+ (R01183, EC 1.1.1.18). Catalysed by myo-inositol 2-dehydrogenase / D-chiro-inositol 1-dehydrogenase: idhA_1 (NCTC12225_00254), idhA_2 (NCTC12225_00257).
2,4,6/3,5-Pentahydroxycyclohexanone <=> 3D-3,5/4-Trihydroxycyclohexane-1,2-dione. 2,4,6/3,5-Pentahydroxycyclohexanone <=> 3D-3,5/4-Trihydroxycyclohexane-1,2-dione + H2O (R02782, EC 4.2.1.44). Catalysed by inosose dehydratase: iolE (NCTC12225_00255).
3D-3,5/4-Trihydroxycyclohexane-1,2-dione <=> 5-Deoxy-D-glucuronate. 3D-3,5/4-Trihydroxycyclohexane-1,2-dione + H2O <=> 5-Deoxy-D-glucuronate (R08603, EC 3.7.1.22). Catalysed by 3D-(3,5/4)-trihydroxycyclohexane-1,2-dione acylhydrolase (decyclizing): ilvB_1 (NCTC12225_00253).
5-Deoxy-D-glucuronate <=> 2-Deoxy-5-keto-D-gluconic acid (R08503, EC 5.3.1.30). Catalysed by 5-deoxy-glucuronate isomerase: iolB (NCTC12225_00251).
Links Menaquinol and Menaquinone. 2 Menaquinol + Oxygen + n H+ <=> 2 Menaquinone + 2 H2O + n H+ (R09492, EC 7.1.1.5). Catalysed by cytochrome aa3-600 menaquinol oxidase subunit II: qoxA (NCTC12225_01973); cytochrome aa3-600 menaquinol oxidase subunit I: qoxB (NCTC12225_01974); cytochrome aa3-600 menaquinol oxidase subunit III: qoxC (NCTC12225_01975); cytochrome aa3-600 menaquinol oxidase subunit IV: qoxD (NCTC12225_01976).
2-Polyprenyl-6-methoxy-1,4-benzoquinone <=> 2-Polyprenyl-3-methyl-6-methoxy-1,4-benzoquinone. 2-Polyprenyl-6-methoxy-1,4-benzoquinone + S-Adenosyl-L-methionine <=> 2-Polyprenyl-3-methyl-6-methoxy-1,4-benzoquinone + S-Adenosyl-L-homocysteine (R08774). Catalysed by demethylmenaquinone methyltransferase / 2-methoxy-6-polyprenyl-1,4-benzoquinol methylase: ubiE.
Links Ubiquinol and Ubiquinone. 2 Ubiquinol + Oxygen + 4 H+ <=> 2 Ubiquinone + 2 H2O + 4 H+ (R11325, EC 7.1.1.7). Catalysed by cytochrome bd ubiquinol oxidase subunit I: cydA (NCTC12225_01947); cytochrome bd ubiquinol oxidase subunit II: cydB (NCTC12225_01946).
L-Homocysteine <=> Hydrogen sulfide. L-Homocysteine + H2O <=> Hydrogen sulfide + Ammonia + 2-Oxobutanoate (R01283, EC 4.4.1.2). Catalysed by cystathionine gamma-lyase / homocysteine desulfhydrase: metB2.
UDP-N-acetylmuramoyl-L-alanyl-gamma-D-glutamyl-meso-2,6-diaminopimelate <=> UDP-N-acetylmuramoyl-L-alanyl-D-glutamyl-6-carboxy-L-lysyl-D-alanyl-D-alanine. ATP + UDP-N-acetylmuramoyl-L-alanyl-gamma-D-glutamyl-meso-2,6-diaminopimelate + D-Alanyl-D-alanine <=> ADP + Orthophosphate + UDP-N-acetylmuramoyl-L-alanyl-D-glutamyl-6-carboxy-L-lysyl-D-alanyl-D-alanine (R04617, EC 6.3.2.10). Catalysed by UDP-N-acetylmuramoyl-tripeptide--D-alanyl-D-alanine ligase: murF (NCTC12225_00814).
UDP-N-acetylmuramoyl-L-alanyl-D-glutamyl-6-carboxy-L-lysyl-D-alanyl-D-alanine <=> Undecaprenyl-diphospho-N-acetylmuramoyl-L-alanyl-D-glutamyl-meso-2,6-diaminopimeloyl-D-alanyl-D-alanine. UDP-N-acetylmuramoyl-L-alanyl-D-glutamyl-6-carboxy-L-lysyl-D-alanyl-D-alanine + di-trans,poly-cis-Undecaprenyl phosphate <=> UMP + Undecaprenyl-diphospho-N-acetylmuramoyl-L-alanyl-D-glutamyl-meso-2,6-diaminopimeloyl-D-alanyl-D-alanine (R05630, EC 2.7.8.13). Catalysed by phospho-N-acetylmuramoyl-pentapeptide-transferase: mraY (NCTC12225_01866).
Undecaprenyl-diphospho-N-acetylmuramoyl-L-alanyl-D-glutamyl-meso-2,6-diaminopimeloyl-D-alanyl-D-alanine <=> Undecaprenyl-diphospho-N-acetylmuramoyl-(N-acetylglucosamine)-L-alanyl-D-glutamyl-meso-2,6-diaminopimeloyl-D-alanyl-D-alanine. Undecaprenyl-diphospho-N-acetylmuramoyl-L-alanyl-D-glutamyl-meso-2,6-diaminopimeloyl-D-alanyl-D-alanine + UDP-N-acetyl-alpha-D-glucosamine <=> Undecaprenyl-diphospho-N-acetylmuramoyl-(N-acetylglucosamine)-L-alanyl-D-glutamyl-meso-2,6-diaminopimeloyl-D-alanyl-D-alanine + UDP (R05032, EC 2.4.1.227). Catalysed by UDP-N-acetylglucosamine--N-acetylmuramyl-(pentapeptide) pyrophosphoryl-undecaprenol N-acetylglucosamine transferase: murG (NCTC12225_01581).
Sucrose <=> D-Glucose + D-Fructose. Sucrose + H2O <=> D-Fructose + D-Glucose (R00801, EC 3.2.1.20, 3.2.1.26). Catalysed by alpha-glucosidase: malL (NCTC12225_00099); beta-fructofuranosidase: cscA (NCTC12225_00856).
alpha,alpha'-Trehalose 6-phosphate <=> D-Glucose. H2O + alpha,alpha'-Trehalose 6-phosphate <=> D-Glucose + D-Glucose 6-phosphate (R00837, EC 3.2.1.122, 3.2.1.93). Catalysed by trehalose-6-phosphate hydrolase: treC (NCTC12225_02546); maltose-6'-phosphate glucosidase: glvA (NCTC12225_02581).
D-Glucuronolactone <=> D-Glucarate. D-Glucuronolactone + NAD+ + 2 H2O <=> D-Glucarate + NADH + H+ (R02957, EC 1.2.1.3). Catalysed by aldehyde dehydrogenase (NAD+): aldA1, NCTC12225_00773.
L-Xylulose <=> L-Xylulose 1-phosphate. ATP + L-Xylulose <=> ADP + L-Xylulose 1-phosphate (R01902, EC 2.7.1.5). Catalysed by rhamnulokinase: rhaB (NCTC12225_00393).
O-Succinyl-L-homoserine <=> 2-Oxobutanoate. O-Succinyl-L-homoserine + H2O <=> 2-Oxobutanoate + Succinate + Ammonia (R00999, EC 2.5.1.48). Catalysed by cystathionine gamma-synthase: metB1.
O-Succinyl-L-homoserine <=> L-Homocysteine. O-Succinyl-L-homoserine + Hydrogen sulfide <=> L-Homocysteine + Succinate (R01288, EC 2.5.1.48). Catalysed by cystathionine gamma-synthase: metB1.
Indole-3-acetaldehyde <=> Indole-3-acetate. Indole-3-acetaldehyde + NAD+ + H2O <=> Indole-3-acetate + NADH + H+ (R02678, EC 1.2.1.3). Catalysed by aldehyde dehydrogenase (NAD+): aldA1, NCTC12225_00773.
3-Hydroxyanthranilate <=> Cinnavalininate. 2 3-Hydroxyanthranilate + 4 Oxygen <=> Cinnavalininate + 2 Superoxide + 2 Hydrogen peroxide + 2 H+ (R02670, EC 1.11.1.6). Catalysed by catalase: katA (NCTC12225_00167), katB (NCTC12225_02668).
Nicotinate D-ribonucleotide <=> Nicotinate. Nicotinate D-ribonucleotide + Diphosphate + ADP + Orthophosphate <=> Nicotinate + 5-Phospho-alpha-D-ribose 1-diphosphate + ATP + H2O + H+ (R01724, EC 6.3.4.21). Catalysed by nicotinate phosphoribosyltransferase: pncB (NCTC12225_00898).
Nicotinate D-ribonucleotide <=> Nicotinate D-ribonucleoside. Nicotinate D-ribonucleotide + H2O <=> Nicotinate D-ribonucleoside + Orthophosphate (R03346, EC 3.1.3.5). Catalysed by 5'-nucleotidase: yfkN_2.
Nicotinate D-ribonucleoside <=> Nicotinate. Nicotinate D-ribonucleoside + Orthophosphate <=> Nicotinate + alpha-D-Ribose 1-phosphate + H+ (R02295, EC 2.4.2.1). Catalysed by purine-nucleoside phosphorylase: deoD.
NAD+ <=> NADP+. ATP + NAD+ <=> ADP + NADP+ (R00104, EC 2.7.1.23). Catalysed by NAD+ kinase: ppnK (NCTC12225_02065).
NAD+ <=> Nicotinamide. NAD+ + Histone N6-acetyl-L-lysine + H2O <=> Nicotinamide + Histone-L-lysine + O-Acetyl-ADP-ribose + H+ (R10633, EC 2.3.1.286). Catalysed by NAD-dependent protein deacetylase/lipoamidase: npdA (NCTC12225_00053).
NAD+ <=> Nicotinamide. NAD+ + Protein N6-acetyl-L-lysine + H2O <=> Nicotinamide + Protein lysine + O-Acetyl-ADP-ribose + H+ (R10634, EC 2.3.1.286). Catalysed by NAD-dependent protein deacetylase/lipoamidase: npdA.
dGDP <=> dGTP. dGTP + Pyruvate <=> dGDP + Phosphoenolpyruvate (R01858, EC 2.7.1.40). Catalysed by pyruvate kinase: pyk.
dGDP <=> dGMP. ATP + dGMP <=> ADP + dGDP (R02090, EC 2.7.4.8). Catalysed by guanylate kinase: gmk.
dCDP <=> dCMP. ATP + dCMP <=> ADP + dCDP (R01665, EC 2.7.4.25). Catalysed by CMP/dCMP kinase: cmk.
4-Methyl-2-oxopentanoate <=> L-Leucine. L-Leucine + H2O + NAD+ <=> 4-Methyl-2-oxopentanoate + Ammonia + NADH + H+ (R01088, EC 1.4.1.9). Catalysed by leucine dehydrogenase: dhlE.
Links Enzyme N6-(lipoyl)lysine + 4-Methyl-2-oxopentanoate and [Dihydrolipoyllysine-residue (2-methylpropanoyl)transferase] S-(3-methylbutanoyl)dihydrolipoyllysine. 4-Methyl-2-oxopentanoate + Enzyme N6-(lipoyl)lysine <=> [Dihydrolipoyllysine-residue (2-methylpropanoyl)transferase] S-(3-methylbutanoyl)dihydrolipoyllysine + CO2 (R01702, EC 1.2.4.4). Catalysed by 2-oxoisovalerate dehydrogenase E1 component subunit alpha: bfmBAA; 2-oxoisovalerate dehydrogenase E1 component subunit beta: bfmBAB.
L-Alanine <=> Pyruvate. L-Alanine + NAD+ + H2O <=> Pyruvate + Ammonia + NADH + H+ (R00396, EC 1.4.1.1). Catalysed by alanine dehydrogenase: ald1 (NCTC12225_00039), ald2 (NCTC12225_01303).
L-Alanine <=> D-Alanine (R00401, EC 5.1.1.1). Catalysed by alanine racemase: alrA (NCTC12225_00820), alr2 (NCTC12225_01600).
Formate <=> CO2. Formate + NAD+ <=> H+ + CO2 + NADH (R00519, EC 1.17.1.9). Catalysed by formate dehydrogenase major subunit: fdhA (NCTC12225_00587).
L-Citrulline <=> L-Arginine. L-Arginine + H2O <=> L-Citrulline + Ammonia (R00552, EC 3.5.3.6). Catalysed by arginine deiminase: arcA (NCTC12225_00058).
N(omega)-Hydroxyarginine <=> Nitric oxide. 2 N(omega)-Hydroxyarginine + Reduced flavodoxin + 2 Oxygen <=> 2 L-Citrulline + 2 Nitric oxide + Oxidized flavodoxin + 2 H2O (R11713, EC 1.14.14.47). Catalysed by nitric-oxide synthase, bacterial: nos (NCTC12225_00897).
D-Arginine <=> 5-Guanidino-2-oxopentanoate. D-Arginine + 2-Oxo acid <=> 5-Guanidino-2-oxopentanoate + D-Amino acid (R02924, EC 2.6.1.21). Catalysed by D-alanine transaminase: dat.
L-Arginine <=> N(omega)-Hydroxyarginine. 2 L-Arginine + 2 Reduced flavodoxin + 2 Oxygen <=> 2 N(omega)-Hydroxyarginine + 2 Oxidized flavodoxin + 2 H2O (R11712, EC 1.14.14.47). Catalysed by nitric-oxide synthase, bacterial: nos.
L-Citrulline <=> L-Arginine. 2 L-Arginine + 3 Reduced flavodoxin + 4 Oxygen <=> 2 L-Citrulline + 2 Nitric oxide + 3 Oxidized flavodoxin + 4 H2O (R11711, EC 1.14.14.47). Catalysed by nitric-oxide synthase, bacterial: nos.
Indole <=> L-Tryptophan. L-Serine + Indole <=> L-Tryptophan + H2O (R00674, EC 4.2.1.20). Catalysed by tryptophan synthase alpha chain: trpA; tryptophan synthase beta chain: trpB.
Pyridoxamine phosphate <=> Pyridoxamine. ATP + Pyridoxamine <=> ADP + Pyridoxamine phosphate (R02493, EC 2.7.1.35). Catalysed by pyridoxine kinase: pdxK.
D-Gluconic acid <=> 6-Phospho-D-gluconate. ATP + D-Gluconic acid <=> ADP + 6-Phospho-D-gluconate (R01737, EC 2.7.1.12). Catalysed by gluconokinase: gntK (NCTC12225_00882).
O-Phospho-L-serine <=> L-Cysteine. O-Phospho-L-serine + Hydrogen sulfide <=> L-Cysteine + Orthophosphate (R07274, EC 2.5.1.47). Catalysed by cysteine synthase: cysK.
Thiamine <=> 5-(2-Hydroxyethyl)-4-methylthiazole + 4-Amino-5-hydroxymethyl-2-methylpyrimidine. Thiamine + H2O <=> 4-Amino-5-hydroxymethyl-2-methylpyrimidine + 5-(2-Hydroxyethyl)-4-methylthiazole + H+ (R02133, EC 3.5.99.2). Catalysed by thiaminase (transcriptional activator TenA): tenA_1 (NCTC12225_00530), tenA_2 (NCTC12225_00800).
N-Formyl-4-amino-5-aminomethyl-2-methylpyrimidine <=> 4-Amino-5-aminomethyl-2-methylpyrimidine. N-Formyl-4-amino-5-aminomethyl-2-methylpyrimidine + H2O <=> 4-Amino-5-aminomethyl-2-methylpyrimidine + Formate (R11313, EC 3.5.1.-). Catalysed by formylaminopyrimidine deformylase: NCTC12225_00873.
4-Amino-5-aminomethyl-2-methylpyrimidine <=> 4-Amino-5-hydroxymethyl-2-methylpyrimidine. 4-Amino-5-aminomethyl-2-methylpyrimidine + H2O <=> 4-Amino-5-hydroxymethyl-2-methylpyrimidine + Ammonia (R09993, EC 3.5.99.2). Catalysed by thiaminase (transcriptional activator TenA): tenA_1, tenA_2.
Thymine <=> Thymidine. Thymidine + Orthophosphate <=> Thymine + 2-Deoxy-D-ribose 1-phosphate (R01570, EC 2.4.2.2). Catalysed by pyrimidine-nucleoside phosphorylase: pdp.
Thymidine <=> dTMP. ATP + Thymidine <=> ADP + dTMP (R01567, EC 2.7.1.21). Catalysed by thymidine kinase: tdk (NCTC12225_00776).
Thymidine <=> dTMP. dTMP + H2O <=> Thymidine + Orthophosphate (R01569, EC 3.1.3.5). Catalysed by 5'-nucleotidase: yfkN_2.
7,8-Diaminononanoate <=> 8-Amino-7-(carboxyamino)nonanoate. 7,8-Diaminononanoate + CO2 <=> 8-Amino-7-(carboxyamino)nonanoate (R12933, EC 6.3.3.3). Catalysed by dethiobiotin synthetase: bioD.
3-Hydroxypimeloyl-CoA <=> 3-Oxopimeloyl-CoA. 3-Hydroxypimeloyl-CoA + NAD+ <=> 3-Oxopimeloyl-CoA + NADH + H+ (R05305, EC 1.1.1.35). Catalysed by 3-hydroxyacyl-CoA dehydrogenase: NCTC12225_00210.
3-Oxopimeloyl-CoA <=> Glutaryl-CoA. 3-Oxopimeloyl-CoA + CoA <=> Glutaryl-CoA + Acetyl-CoA (R05586, EC 2.3.1.16). Catalysed by acetyl-CoA acyltransferase: thlA.
Biotin <=> Biotinyl-5'-AMP. ATP + Biotin <=> Diphosphate + Biotinyl-5'-AMP (R01074, EC 6.3.4.15). Catalysed by BirA family transcriptional regulator, biotin operon repressor / biotin---[acetyl-CoA-carboxylase] ligase: birA (NCTC12225_01549).
Biotinyl-5'-AMP <=> Holo-[carboxylase]. Biotinyl-5'-AMP + Apo-[carboxylase] <=> AMP + Holo-[carboxylase] (R05145, EC 6.3.4.15). Catalysed by BirA family transcriptional regulator, biotin operon repressor / biotin---[acetyl-CoA-carboxylase] ligase: birA.
Urea <=> HCO3-. Urea + 2 H2O <=> HCO3- + 2 Ammonia (R13420, EC 3.5.1.5). Catalysed by urease subunit alpha: ureC (NCTC12225_00364); urease subunit beta: ureB (NCTC12225_00363); urease subunit gamma: ureA (NCTC12225_00362).
HCO3- <=> CO2. HCO3- + H+ <=> CO2 + H2O (R10092, EC 4.2.1.1). Catalysed by carbonic anhydrase: NCTC12225_00935.
Maltose <=> D-Glucose. Maltose + H2O <=> 2 D-Glucose (R00028, EC 3.2.1.20). Catalysed by alpha-glucosidase: malL.
Tetrahydrobiopterin <=> 7,8-Dihydrobiopterin. Tetrahydrobiopterin + NADP+ <=> 7,8-Dihydrobiopterin + NADPH + H+ (R11765, EC 1.5.1.3). Catalysed by dihydrofolate reductase: folA.
N-Acetylneuraminate <=> N-Acetyl-D-mannosamine. N-Acetylneuraminate <=> N-Acetyl-D-mannosamine + Pyruvate (R01811, EC 4.1.3.3). Catalysed by N-acetylneuraminate lyase: nanA_1 (NCTC12225_00612), nanA_2 (NCTC12225_01855).
Galactosylceramide <=> Sulfatide. Sulfatide + H2O <=> Galactosylceramide + Sulfate (R04856, EC 3.1.6.1). Catalysed by arylsulfatase: NCTC12225_02043.
Reduced FMN <=> FMN. Reduced FMN + NADP+ <=> FMN + NADPH + H+ (R05706, EC 1.5.1.38). Catalysed by FMN reductase: ssuE; FMN reductase (NADPH): nfrA (NCTC12225_02658).
Molybdoenzyme molybdenum cofactor <=> Guanylyl molybdenum cofactor. Molybdoenzyme molybdenum cofactor + GTP <=> Guanylyl molybdenum cofactor + Diphosphate (R11581, EC 2.7.7.77). Catalysed by molybdenum cofactor guanylyltransferase: mobA (NCTC12225_00632).
5-Oxoproline <=> L-Glutamate. ATP + 5-Oxoproline + 2 H2O <=> ADP + Orthophosphate + L-Glutamate (R00251, EC 3.5.2.9). Catalysed by 5-oxoprolinase (ATP-hydrolysing) subunit A: NCTC12225_01406; 5-oxoprolinase (ATP-hydrolysing) subunit C: NCTC12225_02247.
Propanoate <=> Propanoyl-CoA. ATP + Propanoate + CoA <=> AMP + Diphosphate + Propanoyl-CoA (R00925, EC 6.2.1.1). Catalysed by acetyl-CoA synthetase: acsA.
Propanoate <=> Propanoyl-CoA. Acetyl-CoA + Propanoate <=> Acetate + Propanoyl-CoA (R00928, EC 2.8.3.1). Catalysed by propionate CoA-transferase: ctfA.
Propanoate <=> Propanoyl phosphate. ATP + Propanoate <=> ADP + Propanoyl phosphate (R01353, EC 2.7.2.1). Catalysed by acetate kinase: ackA.
D-Galactosamine 6-phosphate <=> D-Tagatose 6-phosphate. D-Galactosamine 6-phosphate + H2O <=> D-Tagatose 6-phosphate + Ammonia (R08365, EC 3.5.99.-). Catalysed by D-galactosamine 6-phosphate deaminase/isomerase: agaS (NCTC12225_00122).
D-Tagatose 6-phosphate <=> D-Tagatose 1,6-bisphosphate. D-Tagatose 6-phosphate + ATP <=> D-Tagatose 1,6-bisphosphate + ADP (R03236, EC 2.7.1.11, 2.7.1.144). Catalysed by 6-phosphofructokinase 1: pfkA; tagatose 6-phosphate kinase: lacC (NCTC12225_00123).
D-Tagatose 1,6-bisphosphate <=> D-Glyceraldehyde 3-phosphate. D-Tagatose 1,6-bisphosphate <=> Glycerone phosphate + D-Glyceraldehyde 3-phosphate (R01069, EC 4.1.2.40). Catalysed by tagatose 1,6-diphosphate aldolase: lacD2 (NCTC12225_00124).
D-Tagatose 6-phosphate <=> D-Tagatose 1,6-bisphosphate. CTP + D-Tagatose 6-phosphate <=> CDP + D-Tagatose 1,6-bisphosphate (R03237, EC 2.7.1.11). Catalysed by 6-phosphofructokinase 1: pfkA.
D-Tagatose 6-phosphate <=> D-Tagatose 1,6-bisphosphate. UTP + D-Tagatose 6-phosphate <=> UDP + D-Tagatose 1,6-bisphosphate (R03238, EC 2.7.1.11). Catalysed by 6-phosphofructokinase 1: pfkA.
D-Tagatose 6-phosphate <=> D-Tagatose 1,6-bisphosphate. ITP + D-Tagatose 6-phosphate <=> IDP + D-Tagatose 1,6-bisphosphate (R03239, EC 2.7.1.11). Catalysed by 6-phosphofructokinase 1: pfkA.
myo-Inositol 4-phosphate <=> myo-Inositol. myo-Inositol 4-phosphate + H2O <=> myo-Inositol + Orthophosphate (R01186, EC 3.1.3.25). Catalysed by myo-inositol-1(or 4)-monophosphatase: suhB_1, suhB_2.
Glycerone <=> Glycerone phosphate. Phosphoenolpyruvate + Glycerone <=> Pyruvate + Glycerone phosphate (R01012, EC 2.7.1.121). Catalysed by phosphoenolpyruvate---glycerone phosphotransferase subunit DhaK: dhaK (NCTC12225_00312); phosphoenolpyruvate---glycerone phosphotransferase subunit DhaL: dhaL (NCTC12225_00313); phosphoenolpyruvate---glycerone phosphotransferase subunit DhaM: dhaM (NCTC12225_00314).
4-Aminobutyraldehyde <=> 4-Aminobutanoate. 4-Aminobutyraldehyde + NADP+ + H2O <=> 4-Aminobutanoate + NADPH + H+ (R01986, EC 1.2.1.3). Catalysed by aldehyde dehydrogenase (NAD+): aldA1, NCTC12225_00773.
4-Aminobutyraldehyde <=> 4-Aminobutanoate. 4-Aminobutyraldehyde + NAD+ + H2O <=> 4-Aminobutanoate + NADH + H+ (R02549, EC 1.2.1.3). Catalysed by aldehyde dehydrogenase (NAD+): aldA1, NCTC12225_00773.
L-Glutamate 5-semialdehyde <=> L-Glutamate. L-Glutamate 5-semialdehyde + NAD+ + H2O <=> L-Glutamate + NADH + H+ (R00245, EC 1.2.1.88). Catalysed by 1-pyrroline-5-carboxylate dehydrogenase: pruA.
3'-Phosphoadenylyl sulfate <=> Adenylyl sulfate. 3'-Phosphoadenylyl sulfate + H2O <=> Adenylyl sulfate + Orthophosphate (R00508, EC 3.1.3.7). Catalysed by bifunctional oligoribonuclease and PAP phosphatase NrnA: nrnA (NCTC12225_01309).
Lactose <=> alpha-D-Glucose + D-Galactose. Lactose + H2O <=> alpha-D-Glucose + D-Galactose (R01678, EC 3.2.1.23). Catalysed by beta-galactosidase: lacZ (NCTC12225_00271).
Raffinose <=> Melibiose. Raffinose + H2O <=> Melibiose + D-Fructose (R02410, EC 3.2.1.26). Catalysed by beta-fructofuranosidase: cscA.
Stachyose <=> D-Gal alpha 1->6D-Gal alpha 1->6D-Glucose. Stachyose + H2O <=> D-Gal alpha 1->6D-Gal alpha 1->6D-Glucose + D-Fructose (R03635, EC 3.2.1.26). Catalysed by beta-fructofuranosidase: cscA.
sn-Glycerol 3-phosphate <=> Glycerone phosphate. sn-Glycerol 3-phosphate + NAD+ <=> Glycerone phosphate + NADH + H+ (R00842, EC 1.1.1.94). Catalysed by glycerol-3-phosphate dehydrogenase (NAD(P)+): gpsA (NCTC12225_01533).
sn-Glycerol 3-phosphate <=> Glycerone phosphate. sn-Glycerol 3-phosphate + NADP+ <=> Glycerone phosphate + NADPH + H+ (R00844, EC 1.1.1.94). Catalysed by glycerol-3-phosphate dehydrogenase (NAD(P)+): gpsA.
sn-Glycerol 3-phosphate <=> Glycerol. ATP + Glycerol <=> ADP + sn-Glycerol 3-phosphate (R00847, EC 2.7.1.30). Catalysed by glycerol kinase: glpK (NCTC12225_01698).
sn-Glycerol 3-phosphate <=> Glycerone phosphate. sn-Glycerol 3-phosphate + FAD <=> Glycerone phosphate + FADH2 (R00848, EC 1.1.5.3). Catalysed by glycerol-3-phosphate dehydrogenase: glpD (NCTC12225_01697).
sn-Glycerol 3-phosphate <=> 1-Acyl-sn-glycerol 3-phosphate. Acyl phosphate + sn-Glycerol 3-phosphate <=> 1-Acyl-sn-glycerol 3-phosphate + Orthophosphate (R12241, EC 2.3.1.275). Catalysed by acyl phosphate:glycerol-3-phosphate acyltransferase: plsY (NCTC12225_01628).
1,2-Diacyl-sn-glycerol <=> Phosphatidate. ATP + 1,2-Diacyl-sn-glycerol <=> ADP + Phosphatidate (R02240, EC 2.7.1.107). Catalysed by diacylglycerol kinase (ATP): dagK (NCTC12225_00913).
1,2-Diacyl-sn-glycerol <=> 3-D-Glucosyl-1,2-diacylglycerol. UDP-glucose + 1,2-Diacyl-sn-glycerol <=> UDP + 3-D-Glucosyl-1,2-diacylglycerol (R02689, EC 2.4.1.315). Catalysed by processive 1,2-diacylglycerol beta-glucosyltransferase: ugtP (NCTC12225_02040).
3-D-Glucosyl-1,2-diacylglycerol <=> Diglucosyldiacylglycerol. 3-D-Glucosyl-1,2-diacylglycerol + UDP-glucose <=> Diglucosyldiacylglycerol + UDP (R04377, EC 2.4.1.315). Catalysed by processive 1,2-diacylglycerol beta-glucosyltransferase: ugtP.
Diglucosyldiacylglycerol <=> Glycerophosphoglycoglycerolipid. Phosphatidylglycerol + Diglucosyldiacylglycerol <=> 1,2-Diacyl-sn-glycerol + Glycerophosphoglycoglycerolipid (R05081, EC 2.7.8.20). Catalysed by lipoteichoic acid synthase: ltaS (NCTC12225_02246).
